AGORA2 Escherichia coli DEC14A: Peptide metabolism
Organism: Escherichia coli DEC14A
18 reactions and 11 genes.

reaction | equation | compartment | EC | gene rule | PMID
Hydrolysis of L-alanyl-L-aspartate | L-alanyl-L-aspartate + H2O ⇌ L-alanine + L-aspartate | cytosol | 3.4.11.23 | (WP_001018194.1 or BE34_RS21205) or BE34_RS01135 or BE34_RS10510 or BE34_RS17505 or BE34_RS20750 or (BE34_RS12410 or BE34_RS18215) or (WP_000133582.1 or BE34_RS09860) or (BE34_RS18215 or BE34_RS00665 or BE34_RS12410) | -
Hydrolysis of L-alanyl-L-glutamine | L-alanyl-L-glutamine + H2O ⇌ L-alanine + L-glutamine | cytosol | 3.4.11.23 | (BE34_RS21205 or WP_001018194.1) or BE34_RS01135 or BE34_RS10510 or BE34_RS17505 or BE34_RS20750 or (BE34_RS12410 or BE34_RS18215) or (BE34_RS09860 or WP_000133582.1) or (BE34_RS00665 or BE34_RS12410 or BE34_RS18215) | -
Hydrolysis of L-alanyl-L-glutamate | L-alanyl-L-glutamate + H2O ⇌ L-alanine + L-glutamate | cytosol | 3.4.11.23 | (BE34_RS21205 or WP_001018194.1) or BE34_RS01135 or BE34_RS10510 or BE34_RS17505 or BE34_RS20750 or (BE34_RS12410 or BE34_RS18215) or (WP_000133582.1 or BE34_RS09860) or (BE34_RS00665 or BE34_RS12410 or BE34_RS18215) | -
Hydrolysis of L-alanylglycine | L-alanylglycine + H2O ⇌ L-alanine + Glycine | cytosol | 3.4.11.23 | (BE34_RS21205 or WP_001018194.1) or BE34_RS01135 or BE34_RS10510 or BE34_RS17505 or BE34_RS20750 or (BE34_RS12410 or BE34_RS18215) or (WP_000133582.1 or BE34_RS09860) or (BE34_RS12410 or BE34_RS00665 or BE34_RS18215) | -
Hydrolysis of L-alanyl-L-histidine | L-alanyl-L-histidine + H2O ⇌ L-alanine + L-histidine | cytosol | 3.4.11.23 | (BE34_RS21205 or WP_001018194.1) or BE34_RS01135 or BE34_RS10510 or BE34_RS17505 or BE34_RS20750 or (BE34_RS18215 or BE34_RS12410) or (WP_000133582.1 or BE34_RS09860) or (BE34_RS00665 or BE34_RS12410 or BE34_RS18215) | -
Hydrolysis of L-alanyl-L-leucine | L-alanyl-L-leucine + H2O ⇌ L-alanine + L-leucine | cytosol | 3.4.11.23 | (WP_001018194.1 or BE34_RS21205) or BE34_RS01135 or BE34_RS10510 or BE34_RS17505 or BE34_RS20750 or (BE34_RS18215 or BE34_RS12410) or (WP_000133582.1 or BE34_RS09860) or (BE34_RS18215 or BE34_RS12410 or BE34_RS00665) | -
Hydrolysis of L-alanyl-L-threonine | L-alanyl-L-threonine + H2O ⇌ L-alanine + L-threonine | cytosol | 3.4.11.23 | (WP_001018194.1 or BE34_RS21205) or BE34_RS01135 or BE34_RS10510 or BE34_RS17505 or BE34_RS20750 or (BE34_RS18215 or BE34_RS12410) or (WP_000133582.1 or BE34_RS09860) or (BE34_RS00665 or BE34_RS12410 or BE34_RS18215) | -
Hydrolysis of L-methionyl-L-alanine | H2O + L-methionyl-L-alanine ⇌ L-alanine + L-methionine | cytosol | 3.4.11.23 | (WP_001018194.1 or BE34_RS21205) or BE34_RS01135 or BE34_RS10510 or BE34_RS17505 or BE34_RS20750 or (BE34_RS12410 or BE34_RS18215) or (WP_000133582.1 or BE34_RS09860) or (BE34_RS18215 or BE34_RS12410 or BE34_RS00665) | -
Hydrolysis of Glycyl-L-methionine | Glycyl-L-methionine + H2O ⇌ Glycine + L-methionine | cytosol | 3.4.11.23 | (WP_001018194.1 or BE34_RS21205) or BE34_RS01135 or BE34_RS10510 or BE34_RS17505 or BE34_RS20750 or (BE34_RS12410 or BE34_RS18215) or (BE34_RS09860 or WP_000133582.1) or (BE34_RS18215 or BE34_RS00665 or BE34_RS12410) | -
Hydrolysis of Glycyl-L-asparagine | Glycyl-L-asparagine + H2O ⇌ L-asparagine + Glycine | cytosol | 3.4.11.23 | (BE34_RS21205 or WP_001018194.1) or BE34_RS01135 or BE34_RS10510 or BE34_RS17505 or BE34_RS20750 or (BE34_RS12410 or BE34_RS18215) or (WP_000133582.1 or BE34_RS09860) or (BE34_RS12410 or BE34_RS00665 or BE34_RS18215) | -
Hydrolysis of Glycyl-L-aspartate | Glycyl-L-aspartate + H2O ⇌ L-aspartate + Glycine | cytosol | 3.4.11.23 | (WP_001018194.1 or BE34_RS21205) or BE34_RS01135 or BE34_RS10510 or BE34_RS17505 or BE34_RS20750 or (BE34_RS12410 or BE34_RS18215) or (WP_000133582.1 or BE34_RS09860) or (BE34_RS12410 or BE34_RS00665 or BE34_RS18215) | -
Hydrolysis of Glycyl-L-glutamine | Glycyl-L-glutamine + H2O ⇌ L-glutamine + Glycine | cytosol | 3.4.11.23 | (WP_001018194.1 or BE34_RS21205) or BE34_RS01135 or BE34_RS10510 or BE34_RS17505 or BE34_RS20750 or (BE34_RS12410 or BE34_RS18215) or (WP_000133582.1 or BE34_RS09860) or (BE34_RS18215 or BE34_RS12410 or BE34_RS00665) | -
Hydrolysis of Glycyl-L-glutamate | Glycyl-L-glutamate + H2O ⇌ L-glutamate + Glycine | cytosol | 3.4.11.23 | (WP_001018194.1 or BE34_RS21205) or BE34_RS01135 or BE34_RS10510 or BE34_RS17505 or BE34_RS20750 or (BE34_RS12410 or BE34_RS18215) or (WP_000133582.1 or BE34_RS09860) or (BE34_RS12410 or BE34_RS00665 or BE34_RS18215) | -
Hydrolysis of Glycylleucine | Glycylleucine + H2O ⇌ Glycine + L-leucine | cytosol | 3.4.11.2 | (BE34_RS21205 or WP_001018194.1) or BE34_RS01135 or BE34_RS10510 or BE34_RS17505 or BE34_RS20750 or (BE34_RS12410 or BE34_RS18215) or (WP_000133582.1 or BE34_RS09860) or (BE34_RS18215 or BE34_RS00665 or BE34_RS12410) | -
Hydrolysis of Glycylphenylalanine | Glycylphenylalanine + H2O ⇌ Glycine + L-phenylalanine | cytosol | 3.4.11.2 | (BE34_RS21205 or WP_001018194.1) or BE34_RS01135 or BE34_RS10510 or BE34_RS17505 or BE34_RS20750 or (BE34_RS12410 or BE34_RS18215) or (BE34_RS09860 or WP_000133582.1) or (BE34_RS12410 or BE34_RS00665 or BE34_RS18215) | -
Hydrolysis of Prolylglycine | Glycylproline + H2O ⇌ Glycine + L-proline | cytosol | 3.4.13.18 | (WP_001018194.1 or BE34_RS21205) or BE34_RS01135 or BE34_RS10510 or BE34_RS17505 or BE34_RS20750 or (BE34_RS12410 or BE34_RS18215) or (WP_000133582.1 or BE34_RS09860) or (BE34_RS18215 or BE34_RS00665 or BE34_RS12410) | -
Hydrolysis of Glycyl-L-tyrosine | Glycyl-L-tyrosine + H2O ⇌ Glycine + L-tyrosine | cytosol | 3.4.11.23 | (BE34_RS21205 or WP_001018194.1) or BE34_RS01135 or BE34_RS10510 or BE34_RS17505 or BE34_RS20750 or (BE34_RS12410 or BE34_RS18215) or (BE34_RS09860 or WP_000133582.1) or (BE34_RS00665 or BE34_RS12410 or BE34_RS18215) | -
Gly-Cys aminopeptidase | Gly-Cys + H2O → L-cysteine + Glycine | cytosol | - | (BE34_RS21205 or WP_001018194.1) or BE34_RS01135 or BE34_RS10510 or BE34_RS17505 or BE34_RS20750 or (BE34_RS12410 or BE34_RS18215) or (WP_000133582.1 or BE34_RS09860) or (BE34_RS00665 or BE34_RS12410 or BE34_RS18215) | -